Lysine biosynthesis in Agathobaculum butyriciproducens
Subsystem of 1628085.168 (emmamglass/ProbioticsAndWomensHealth), a genome-scale metabolic model of Agathobaculum butyriciproducens. It holds 14 reactions and 21 genes.
The model file names no subsystems; reactions are grouped by the subsystem or pathway that their identifiers have in BiGG, VMH, KEGG or MetaCyc, so a group may be only a fragment of its pathway.
Identifiers like pbj:VN24_05735 are KEGG genes, often of other species, which seem to stand in for this genome's matching genes.

1. N-Succinyl-LL-2,6-diaminoheptanedioate amidohydrolase, EC 3.5.1.18
   N-Succinyl-L-2,6-diaminopimelate + H2O <-> Succinate + LL-2,6-Diaminopimelate  (cytosol)
   Genes: pbj:VN24_05735 or ova:OBV_29380 or nsn:EXE58_02580

2. Ll-Dap Aminotransferase, EC 2.6.1.83
   LL-2,6-Diaminopimelate + 2-Oxoglutarate -> tetrahydrodipicolinate + H2O + L-Glutamate + H+  (cytosol)
   Genes: cle:Clole_4248 or cmiu:B1H56_09425

3. 2-Aminoadipic Aminotransferase, EC 2.6.1.39
   L-2-Aminoadipate + 2-Oxoglutarate <-> 2-Oxoadipate + L-Glutamate  (cytosol)
   Genes: eel:EUBELI_00180 or sti:Sthe_2225

4. N-Succinyl-L-2,6-Diaminoheptanedioate:2-Oxoglutarate Amino-Transferase, EC 2.6.1.17
   2-Oxoglutarate + N-Succinyl-L-2,6-diaminopimelate <-> N-Succinyl-L-2-amino-6-oxopimelate + L-Glutamate  (cytosol)
   Genes: rto:RTO_14080 or bprs:CK3_23500 or lpil:LIP_0307

5. Acetyl-L,L-diaminopimelate aminotransferase, EC 2.6.1.-
   N-acetyl-LL-2,6-diaminopimelate + 2-Oxoglutarate <-> L-2-Acetamido-6-oxopimelate + L-Glutamate  (cytosol)
   Genes: sale:EPH95_01990

6. Acetyl-CoA:L-2,3,4,5-tetrahydrodipicolinate N2-acetyltransferase, EC 2.3.1.89
   H2O + Acetyl-CoA + tetrahydrodipicolinate <-> L-2-Acetamido-6-oxopimelate + CoA  (cytosol)
   Genes: panc:E2636_10900

7. Succinyl-Coa:2,3,4,5-Tetrahydropyridine-2,6-Dicarboxylate N-Succinyltransferase, EC 2.3.1.117
   H2O + Succinyl-CoA + tetrahydrodipicolinate <-> N-Succinyl-L-2-amino-6-oxopimelate + CoA  (cytosol)

8. (S)-2,3,4,5-tetrahydropyridine-2,6-dicarboxylate:NAD(P)+ oxidoreductase, EC 1.3.1.26
   NAD + tetrahydrodipicolinate <-> Dihydrodipicolinate + NADH + H+  (cytosol)
   Genes: ccel:CCDG5_1086

9. (S)-2,3,4,5-tetrahydropyridine-2,6-dicarboxylate:NAD(P)+ oxidoreductase, EC 1.3.1.26
   NADP + tetrahydrodipicolinate <-> NADPH + H+ + Dihydrodipicolinate  (cytosol)
   Genes: ccel:CCDG5_1086

10. LL-2,6-Diaminoheptanedioate 2-epimerase, EC 5.1.1.7
   LL-2,6-Diaminopimelate <-> meso-2,6-Diaminopimelate  (cytosol)

11. DAP-decarboxylase, EC 4.1.1.20
   meso-2,6-Diaminopimelate + H+ -> L-Lysine + CO2  (cytosol)
   Genes: rto:RTO_17560

12. N6-(L-1,3-Dicarboxypropyl)-L-Lysine:Nad+ Oxidoreductase (L-Lysine-Forming), EC 1.5.1.7
   Saccharopine + H2O + NAD <-> NADH + 2-Oxoglutarate + L-Lysine + H+  (cytosol)
   Genes: afn:Acfer_1887

13. Udp-N-Acetylmuramoyl-L-Alanyl-D-Glutamate:(L)-Meso-2,6-Diaminoheptanedioate Gamma-Ligase (Adp-Forming), EC 6.3.2.13
   ATP + meso-2,6-Diaminopimelate + UDP-N-acetylmuramoyl-L-alanyl-D-glutamate -> UDP-N-acetylmuramoyl-L-alanyl-D-gamma-glutamyl-meso-2-6-diaminopimelate + ADP + Phosphate + H+  (cytosol)
   Genes: obj:EIO64_05770

14. UDP-N-acetylmuramoyl-L-alanyl-D-glutamyl-meso-2,6-diaminopimeloyl-D-alanyl-D-alanine synthetase, EC 6.3.2.10, 6.3.2.15
   UDP-N-acetylmuramoyl-L-alanyl-D-gamma-glutamyl-meso-2-6-diaminopimelate + ATP + Ala-Ala <-> UDP-N-acetylmuramoyl-L-alanyl-D-glutamyl-6-carboxy-L-lysyl-D-alanyl- D-alanine + ADP + Phosphate + H+  (cytosol)
   Genes: cthd:CDO33_06555 or dsf:UWK_01734 or hmo:HM1_1592 or halk:CUU95_12670 or thu:AC731_011185